Pathway: Glycerophospholipid metabolism - Mycoplasma capricolum subsp. capripneumoniae ILRI181
KEGG pathway mcar00564
Organism: Mycoplasma capricolum subsp. capripneumoniae ILRI181 (Prokaryotes > Bacteria > Mycoplasmatota > Mycoplasma)
Derived from the reference map by orthology, which does not show that the pathway is active here.
Class: Metabolism > Lipid metabolism

Reactions
- Phosphatidate => CDP-diacylglycerol. CTP + Phosphatidate <=> Diphosphate + CDP-diacylglycerol (R01799, EC 2.7.7.41). Catalysed by phosphatidate cytidylyltransferase: cdsA (MCCPILRI181_00412).
- sn-Glycero-3-phosphocholine => sn-Glycerol 3-phosphate + Choline. sn-Glycero-3-phosphocholine + H2O <=> Choline + sn-Glycerol 3-phosphate (R01030, EC 3.1.4.46). Catalysed by glycerophosphoryl diester phosphodiesterase: MCCPILRI181_00163.
- sn-Glycerol 3-phosphate <=> Glycerone phosphate. sn-Glycerol 3-phosphate + NAD+ <=> Glycerone phosphate + NADH + H+ (R00842, EC 1.1.1.94). Catalysed by glycerol-3-phosphate dehydrogenase (NAD(P)+): gpsA (MCCPILRI181_00657).
- 1-Acyl-sn-glycerol 3-phosphate => Phosphatidate. Phosphatidate + CoA <=> 1-Acyl-sn-glycerol 3-phosphate + Acyl-CoA (R02241, EC 2.3.1.51). Catalysed by 1-acyl-sn-glycerol-3-phosphate acyltransferase: plsC (MCCPILRI181_00487).
- sn-Glycerol 3-phosphate <=> Glycerone phosphate. sn-Glycerol 3-phosphate + NADP+ <=> Glycerone phosphate + NADPH + H+ (R00844, EC 1.1.1.94). Catalysed by glycerol-3-phosphate dehydrogenase (NAD(P)+): gpsA.
- sn-Glycerol 3-phosphate <=> Glycerone phosphate. sn-Glycerol 3-phosphate + FAD <=> Glycerone phosphate + FADH2 (R00848, EC 1.1.5.3). Catalysed by glycerol-3-phosphate dehydrogenase: lhgO (MCCPILRI181_00272).
- sn-Glycerol 3-phosphate => 1-Acyl-sn-glycerol 3-phosphate. Acyl phosphate + sn-Glycerol 3-phosphate <=> 1-Acyl-sn-glycerol 3-phosphate + Orthophosphate (R12241, EC 2.3.1.275). Catalysed by acyl phosphate:glycerol-3-phosphate acyltransferase: plsY (MCCPILRI181_00140).
- sn-Glycero-3-phosphoethanolamine => Ethanolamine + sn-Glycerol 3-phosphate. sn-Glycero-3-phosphoethanolamine + H2O <=> Ethanolamine + sn-Glycerol 3-phosphate (R01470, EC 3.1.4.46). Catalysed by glycerophosphoryl diester phosphodiesterase: MCCPILRI181_00163.
- CDP-diacylglycerol => Phosphatidylglycerophosphate. CDP-diacylglycerol + sn-Glycerol 3-phosphate <=> CMP + Phosphatidylglycerophosphate (R01801, EC 2.7.8.5). Catalysed by CDP-diacylglycerol---glycerol-3-phosphate 3-phosphatidyltransferase: pgsA (MCCPILRI181_00946).
- Phosphatidylglycerol => Cardiolipin. 2 Phosphatidylglycerol <=> Cardiolipin + Glycerol (R07390, EC 2.7.8.-). Catalysed by cardiolipin synthase A/B: ywiE (MCCPILRI181_00174).

Compounds on the reference map, across all species
Acyl-CoA; L-Serine; Acetaldehyde; sn-Glycerol 3-phosphate; Glycerone phosphate; Choline; Phosphatidylcholine; Ethanolamine; CDP-diacylglycerol; CDP-choline; Phosphatidylglycerol; Ethanolamine phosphate; Phosphatidylethanolamine; Phosphatidate; CDP-glycerol; CDP-ethanolamine; Choline phosphate; sn-Glycerol 1-phosphate; 1,2-Diacyl-sn-glycerol; sn-Glycero-3-phosphocholine; 1-Acyl-sn-glycerol 3-phosphate; 1-Phosphatidyl-D-myo-inositol; N-Methylethanolamine phosphate; sn-Glycero-3-phosphoethanolamine; Phosphatidyl-N-methylethanolamine; Acetylcholine; Phosphatidylserine; Acylglycerone phosphate; 1-Acylglycerophosphoinositol; L-Serine-phosphoethanolamine; Phosphatidylglycerophosphate; 2-Acyl-sn-glycerol 3-phosphate; 1-Acyl-sn-glycero-3-phosphocholine; 2-Acyl-sn-glycero-3-phosphocholine; Phosphatidyl-N-dimethylethanolamine; 1-Acyl-sn-glycero-3-phosphoethanolamine; 3-(O-Geranylgeranyl)-sn-glycerol 1-phosphate; 2,3-Bis-(O-geranylgeranyl)-sn-glycerol 1-phosphate; 2-Acyl-sn-glycero-3-phosphoethanolamine; 2-Acyl-sn-glycero-3-phosphoserine; Aminoacyl-phosphatidylglycerol; Cardiolipin; Triethanolamine; Diethanolamine; Phosphodimethylethanolamine; CDP-2,3-bis-(O-geranylgeranyl)-sn-glycerol; 1-Acyl-sn-glycero-3-phosphoserine; 1-Acyl-sn-glycero-3-phosphoglycerol; Monolysocardiolipin; Diacylglycerylhomoserine; Diacylglyceryl-N,N,N-trimethylhomoserine; 2,3-Bis-(O-geranylgeranyl)-sn-glycero-1-phospho-L-serine; 2,3-Bis-(O-phytanyl)-sn-glycerol 1-phosphate; Heptaprenylglyceryl phosphate; Heptaprenylglycerol; Diacetylheptaprenylglycerol

Related pathways
- Glycolysis / Gluconeogenesis; Glycine, serine and threonine metabolism; Glycerolipid metabolism; Pyruvate metabolism
